Glycerophospholipid metabolism in Butyricimonas virosa DSM 23226 (part 1 of 2)
Subsystem of AGORA 1.03 Butyricimonas virosa DSM 23226, a genome-scale metabolic model of Butyricimonas virosa DSM 23226. It holds 171 reactions and 19 genes.

reaction | equation | compartment | EC | gene rule | PMID
AIHPDCOATA: 14-methyl-hexa-decanoyl-ACP[acyl-carrier-protein] transferase | 14-methyl-hexa-decanoyl-ACP + CoA <=> acyl carrier protein + fa12coa,Anteiso-C17:0 CoA Anteisoheptadecanoyl-CoA | cytosol | - | g.207074.CDS.3268 | -
2MBCOATA: 2-methylbutanoyl-CoA[acyl-carrier-protein] transferase | 2-methylbutanoyl-CoA(4-) + acyl carrier protein <=> 2-methylbutanoyl-ACP,2-methylbutyryl-ACP + CoA | cytosol | - | g.207074.CDS.3268 | -
AIPDCOATA: 12-methyl-tetra-decanoyl-ACP[acyl-carrier-protein] transferase | 12-methyl-tetra-decanoyl-ACP + CoA <=> acyl carrier protein + fa4coa,Anteiso-C15:0 CoA Anteisopentadecanoyl-CoA | cytosol | - | g.207074.CDS.3268 | -
IBCOATA: 2-methylpropionyl-CoA[acyl-carrier-protein] transferase | acyl carrier protein + isobutyryl-CoA(4-) <=> 2-methylpropionyl-ACP,isobutyryl-ACP + CoA | cytosol | - | g.207074.CDS.3268 | -
IHDCOATA: 14-methyl-pentadecanoyl-ACP[acyl-carrier-protein] transferase | 14-methyl-pentadecanoyl-ACP + CoA <=> acyl carrier protein + fa6coa,Iso-C16:0 CoA Isohexadecanoyl-CoA | cytosol | - | g.207074.CDS.3268 | -
IHPDCOATA: 15-methyl-hexa-decanoyl-ACP[acyl-carrier-protein] transferase | 15-methyl-hexa-decanoyl-ACP + CoA <=> acyl carrier protein + fa11coa, Iso-C17:0 CoA Isoheptadecanoyl-CoA | cytosol | - | g.207074.CDS.3268 | -
IPDCOATA: 13-methyl-tetra-decanoyl-ACP[acyl-carrier-protein] transferase | 13-methyl-tetra-decanoyl-ACP + CoA <=> acyl carrier protein + fa3coa,Iso-C15:0 CoA Isopentadecanoyl-CoA | cytosol | - | g.207074.CDS.3268 | -
ITDCOATA: 12-methyl-tridecanoyl-ACP[acyl-carrier-protein] transferase | 12-methyl-tridecanoyl-ACP + CoA <=> acyl carrier protein + fa1coa,Iso-C14:0 CoA Isotetradecanoyl-CoA | cytosol | - | g.207074.CDS.3268 | -
IVCOATA: 3-methylbutanoyl-CoA[acyl-carrier-protein] transferase | acyl carrier protein + Isovaleryl-CoA <=> 3-methylbutanoyl-ACP,isovaleryl-ACP + CoA | cytosol | - | g.207074.CDS.3268 | -
PMTCOATA: hexadecanoyl-ACP[acyl-carrier-protein] transferase | CoA + Palmitoyl-ACP (n-C16:0ACP) <=> acyl carrier protein + Palmitoyl-CoA (n-C16:0CoA) | cytosol | - | g.207074.CDS.3268 | -
STCOATA: stearyl-ACP[acyl-carrier-protein] transferase | CoA + Octadecanoyl-ACP (n-C18:0ACP) <=> acyl carrier protein + Stearoyl-CoA (n-C18:0CoA) | cytosol | - | g.207074.CDS.3268 | -
TDCOATA: tetradecanoyl-ACP[acyl-carrier-protein] transferase | CoA + Myristoyl-ACP (n-C14:0ACP) <=> acyl carrier protein + Tetradecanoyl-CoA (n-C14:0CoA) | cytosol | - | g.207074.CDS.3268 | -
ACOAAGPATI17: isoheptadecanoyl-1-acylglycerol-3-phosphate O-acyltransferase | 1-isoheptadecanoyl-sn-glycerol 3-phosphate (15-methyl-hexadecanoyl, iso-C17) + fa11coa, Iso-C17:0 CoA Isoheptadecanoyl-CoA => CoA + 1,2-diisoheptadecanoyl-sn-glycerol 3-phosphate (15-methyl-hexadecanoyl, iso-C17) | cytosol | - | unknown gene | -
DASYNI17: isoheptadecanoyl-phosphatidate cytidylyltransferase | CTP + H+ + 1,2-diisoheptadecanoyl-sn-glycerol 3-phosphate (15-methyl-hexadecanoyl, iso-C17) => CDP-1,2-diisoheptadecanoylglycerol (15-methyl-hexadecanoyl, iso-C17) + Diphosphate | cytosol | - | g.207074.CDS.1333 | -
PGSAI17: isoheptadecanoyl-CDPdiacylglycerolsn-glycerol-3-phosphate 3-phosphatidyltransferase | CDP-1,2-diisoheptadecanoylglycerol (15-methyl-hexadecanoyl, iso-C17) + Glycerol 3-phosphate => CMP + H+ + Phosphatidylglycerophosphate (15-methyl-hexadecanoyl, iso-C17) | cytosol | - | unknown gene | -
PGPPI17: isoheptadecanoyl-Phosphatidylglycerophosphate phosphohydrolase | H2O + Phosphatidylglycerophosphate (15-methyl-hexadecanoyl, iso-C17) => Phosphatidylglycerol (15-methyl-hexadecanoyl, iso-C17) + phosphate | cytosol | - | unknown gene | -
CLPNSI17: isoheptadecanoyl-cardiolipin synthase | 2 Phosphatidylglycerol (15-methyl-hexadecanoyl, iso-C17) <=> cardiolipin (15-methyl-hexadecanoyl, iso-C17) + Glycerol | cytosol | - | g.207074.CDS.519 | -
CLPNS140: myristoyl-cardiolipin synthase | 2 Phosphatidylglycerol (ditetradecanoyl, n-C14:0) <=> cardiolipin (tetratetradecanoyl, n-C14:0) + Glycerol | cytosol | - | g.207074.CDS.519 | -
CLPNS160: palmitoyl-cardiolipin synthase | 2 Phosphatidylglycerol (dihexadecanoyl, n-C16:0) <=> cardiolipin (tetrahexadecanoyl, n-C16:0) + Glycerol | cytosol | - | g.207074.CDS.519 | -
CLPNS180: stearoyl-cardiolipin synthase | 2 Phosphatidylglycerol (dioctadecanoyl, n-C18:0) <=> cardiolipin (tetraoctadecanoyl, n-C18:0) + Glycerol | cytosol | - | g.207074.CDS.519 | -
CLPNSAI15: anteisopentadecanoyl-cardiolipin synthase | 2 Phosphatidylglycerol (12-methyl-tetradecanoyl, anteiso-C15) <=> cardiolipin (12-methyl-tetradecanoyl, anteiso-C15) + Glycerol | cytosol | - | g.207074.CDS.519 | -
CLPNSAI17: anteisoheptadecanoyl-cardiolipin synthase | 2 Phosphatidylglycerol (14-methyl-hexadecanoyl, anteiso-C17) <=> cardiolipin (14-methyl-hexadecanoyl, anteiso-C17) + Glycerol | cytosol | - | g.207074.CDS.519 | -
CLPNSI14: isotetradecanoyl-cardiolipin synthase | 2 Phosphatidylglycerol (12-methyltridecanoyl, iso-C14) <=> cardiolipin (12-methyl-tridecanoyl, iso-C14) + Glycerol | cytosol | - | g.207074.CDS.519 | -
CLPNSI15: isopentadecanoyl-cardiolipin synthase | 2 Phosphatidylglycerol (13-methyltetradecanoyl, iso-C15) <=> cardiolipin (13-methyl-tetradecanoyl, iso-C15) + Glycerol | cytosol | - | g.207074.CDS.519 | -
CLPNSI16: isohexadecanoyl-cardiolipin synthase | 2 Phosphatidylglycerol (14-methylpentadecanoyl, iso-C16) <=> cardiolipin (14-methyl-pentadecanoyl, iso-C16) + Glycerol | cytosol | - | g.207074.CDS.519 | -
GLYK: Glycerol Kinase | ATP + Glycerol => ADP + Glycerol 3-phosphate + H+ | cytosol | 2.7.1.30 | g.207074.CDS.2619 | -
G3PAT180: glycerol-3-phosphate acyltransferase (C18:0) | Glycerol 3-phosphate + Octadecanoyl-ACP (n-C18:0ACP) => 1-octadecanoyl-sn-glycerol 3-phosphate + acyl carrier protein | cytosol | 2.3.1.15 | - | -
AGPAT180: 1-octadecanoyl-sn-glycerol 3-phosphate O-acyltransferase (n-C18:0) | 1-octadecanoyl-sn-glycerol 3-phosphate + Octadecanoyl-ACP (n-C18:0ACP) => acyl carrier protein + 1,2-dioctadecanoyl-sn-glycerol 3-phosphate | cytosol | 2.3.1.51 | - | -
DASYN180: CDP-diacylglycerol synthetase (n-C18:0) | CTP + H+ + 1,2-dioctadecanoyl-sn-glycerol 3-phosphate => CDP-1,2-dioctadecanoylglycerol + Diphosphate | cytosol | 2.7.7.41 | g.207074.CDS.1333 | -
PGSA180: Phosphatidylglycerol synthase (n-C18:0) | CDP-1,2-dioctadecanoylglycerol + Glycerol 3-phosphate => CMP + H+ + Phosphatidylglycerophosphate (dioctadecanoyl, n-C18:0) | cytosol | 2.7.8.5 | - | -
PGPP180: phosphatidylglycerol phosphate phosphatase (n-C18:0) | H2O + Phosphatidylglycerophosphate (dioctadecanoyl, n-C18:0) => Phosphatidylglycerol (dioctadecanoyl, n-C18:0) + phosphate | cytosol | 3.1.3.27 | - | -
PLIPA1G180: Phospholipase A1 (phosphatidylglycerol, n-C18:0) | H2O + Phosphatidylglycerol (dioctadecanoyl, n-C18:0) => 2-Acyl-sn-glycero-3-phosphoglycerol (n-C18:0) + H+ + octadecanoate (n-C18:0) | cytosol | - | g.207074.CDS.260 | -
LPLIPAL2G180: Lysophospholipase L2 (2-acylglycerophosphoglycerol, n-C18:0) | 2-Acyl-sn-glycero-3-phosphoglycerol (n-C18:0) + H2O => Glycerophosphoglycerol + H+ + octadecanoate (n-C18:0) | cytosol | - | g.207074.CDS.956 | -
GPDDA4: Glycerophosphodiester phosphodiesterase (Glycerophosphoglycerol) | Glycerophosphoglycerol + H2O => Glycerol 3-phosphate + Glycerol + H+ | cytosol | 3.1.4.46 | g.207074.CDS.3524 or g.207074.CDS.3364 | -
G3PAT181: glycerol-3-phosphate acyltransferase (C18:1) | Glycerol 3-phosphate + cis-octadec-11-enoyl-[acyl-carrier protein] (n-C18:1) => 1-octadec-11-enoyl-sn-glycerol 3-phosphate + acyl carrier protein | cytosol | 2.3.1.15 | - | -
LPLIPAL1A181: Lysophospholipase L1 (2-acylglycerophosphotidate, n-C18:1) | 1-octadec-11-enoyl-sn-glycerol 3-phosphate + H2O => Glycerol 3-phosphate + H+ + octadecenoate (n-C18:1) | cytosol | - | g.207074.CDS.956 | -
G3PATAI17: anteisoheptadecanoyl-glycerol-3-phosphate O-acyltransferase | fa12coa,Anteiso-C17:0 CoA Anteisoheptadecanoyl-CoA + Glycerol 3-phosphate => 1-anteisoheptadecanoyl-sn-glycerol 3-phosphate (14-methyl-hexadecanoyl, anteiso-C17) + CoA | cytosol | - | unknown gene | -
ACOAAGPATAI17: anteisoheptadecanoyl-1-acylglycerol-3-phosphate O-acyltransferase | 1-anteisoheptadecanoyl-sn-glycerol 3-phosphate (14-methyl-hexadecanoyl, anteiso-C17) + fa12coa,Anteiso-C17:0 CoA Anteisoheptadecanoyl-CoA => CoA + 1,2-dianteisoheptadecanoyl-sn-glycerol 3-phosphate (14-methyl-hexadecanoyl, anteiso-C17) | cytosol | - | unknown gene | -
DASYNAI17: anteisoheptadecanoyl-phosphatidate cytidylyltransferase | CTP + H+ + 1,2-dianteisoheptadecanoyl-sn-glycerol 3-phosphate (14-methyl-hexadecanoyl, anteiso-C17) => CDP-1,2-dianteisoheptadecanoylglycerol (14-methyl-hexadecanoyl, anteiso-C17) + Diphosphate | cytosol | - | g.207074.CDS.1333 | -
PGSAAI17: anteisoheptadecanoyl-CDPdiacylglycerolsn-glycerol-3-phosphate 3-phosphatidyltransferase | CDP-1,2-dianteisoheptadecanoylglycerol (14-methyl-hexadecanoyl, anteiso-C17) + Glycerol 3-phosphate => CMP + H+ + Phosphatidylglycerophosphate (14-methyl-hexadecanoyl, anteiso-C17) | cytosol | - | unknown gene | -
PGPPAI17: anteisoheptadecanoyl-Phosphatidylglycerophosphate phosphohydrolase | H2O + Phosphatidylglycerophosphate (14-methyl-hexadecanoyl, anteiso-C17) => Phosphatidylglycerol (14-methyl-hexadecanoyl, anteiso-C17) + phosphate | cytosol | - | unknown gene | -
PSSAAI17: anteisoheptadecanoyl-CDPdiacylglycerol-serine O-phosphatidyltransferase | CDP-1,2-dianteisoheptadecanoylglycerol (14-methyl-hexadecanoyl, anteiso-C17) + L-serine => CMP + H+ + Phosphatidylserine (14-methyl-hexadecanoyl, anteiso-C17) | cytosol | - | g.207074.CDS.2258 | -
PSDAI17: anteisoheptadecanoyl-phosphatidylserine decarboxylase | H+ + Phosphatidylserine (14-methyl-hexadecanoyl, anteiso-C17) => CO2 + Phosphatidylethanolamine (14-methyl-hexadecanoyl, anteiso-C17) | cytosol | - | g.207074.CDS.1310 | -
G3PATI17: isoheptadecanoyl-glycerol-3-phosphate O-acyltransferase | Glycerol 3-phosphate + fa11coa, Iso-C17:0 CoA Isoheptadecanoyl-CoA => 1-isoheptadecanoyl-sn-glycerol 3-phosphate (15-methyl-hexadecanoyl, iso-C17) + CoA | cytosol | - | unknown gene | -
G3PCT: glycerol-3-phosphate cytidylyltransferase | CTP + Glycerol 3-phosphate + H+ => CDPglycerol + Diphosphate | cytosol | 2.7.7.39 | g.207074.CDS.928 | -
G3PD1: Glycerol-3-Phosphate Dehydrogenase (NAD) | Glycerol 3-phosphate + NAD+ <=> Dihydroxyacetone phosphate + H+ + NADH | cytosol | 1.1.1.8, 1.1.1.94 | g.207074.CDS.3909 or g.207074.CDS.3909 | -
ALKP: Alkaline Phosphatase | Dihydroxyacetone phosphate + H2O => glycerone + phosphate | cytosol | 3.1.3, 3.1.3.1, 3.1.3.2 | g.207074.CDS.3424 or g.207074.CDS.3358 | -
G3PD2: glycerol-3-phosphate dehydrogenase (NADP) | Glycerol 3-phosphate + NADP+ <=> Dihydroxyacetone phosphate + H+ + NADPH | cytosol | 1.1.1.94 | g.207074.CDS.3909 or g.207074.CDS.3909 | -
G3PD5: glycerol-3-phosphate dehydrogenase (ubiquinone-8) | Glycerol 3-phosphate + Ubiquinone-8 => Dihydroxyacetone phosphate + Ubiquinol-8 | cytosol | - | g.207074.CDS.3981 and g.207074.CDS.3985 | -
G3PD6: glycerol-3-phosphate dehydrogenase (menaquinone-8) | Glycerol 3-phosphate + Menaquinone 8 => Dihydroxyacetone phosphate + Menaquinol 8 | cytosol | - | g.207074.CDS.3981 and g.207074.CDS.3985 | -
G3PD7: glycerol-3-phosphate dehydrogenase (demethylmenaquinone-8) | 2-Demethylmenaquinone 8 + Glycerol 3-phosphate => 2-Demethylmenaquinol 8 + Dihydroxyacetone phosphate | cytosol | 1.1.99.5 | g.207074.CDS.3981 and g.207074.CDS.3985 | -
G3PD8i: glycerol 3 phosphate dehydrogenase FAD irreversible | FAD + Glycerol 3-phosphate => Dihydroxyacetone phosphate + FADH2 | cytosol | - | g.207074.CDS.3981 or g.207074.CDS.3985 or g.207074.CDS.3085 | -
PLIPA1E180rev: Phospholipase A1 (phosphatidylethanolamine, n-C18:0), reversed | 2-Acyl-sn-glycero-3-phosphoethanolamine (n-C18:0) + H+ + octadecanoate (n-C18:0) => H2O + phosphatidylethanolamine (dioctadecanoyl, n-C18:0) | cytosol | - | g.207074.CDS.260 | -
PLIPA2E180: Phospholipase A2 (phosphatidylethanolamine, n-C18:0) | H2O + phosphatidylethanolamine (dioctadecanoyl, n-C18:0) => 1-Acyl-sn-glycero-3-phosphoethanolamine (n-C18:0) + H+ + octadecanoate (n-C18:0) | cytosol | - | g.207074.CDS.260 | -
LPLIPAL1E180: Lysophospholipase L1 (2-acylglycerophosphoethanolamine, n-C18:0) | 1-Acyl-sn-glycero-3-phosphoethanolamine (n-C18:0) + H2O => sn-Glycero-3-phosphoethanolamine + H+ + octadecanoate (n-C18:0) | cytosol | - | g.207074.CDS.956 | -
GPDDA2: Glycerophosphodiester phosphodiesterase (Glycerophosphoethanolamine) | sn-Glycero-3-phosphoethanolamine + H2O => Ethanolamine + Glycerol 3-phosphate + H+ | cytosol | 3.1.4.2, 3.1.4.46 | g.207074.CDS.3524 or g.207074.CDS.3364 | -
PLIPA2G180: Phospholipase A2 (phosphatidylglycerol, n-C18:0) | H2O + Phosphatidylglycerol (dioctadecanoyl, n-C18:0) => 1-Acyl-sn-glycero-3-phosphoglycerol (n-C18:0) + H+ + octadecanoate (n-C18:0) | cytosol | - | g.207074.CDS.260 | -
LPLIPAL1G180: Lysophospholipase L1 (2-acylglycerophosphoglycerol, n-C18:0) | 1-Acyl-sn-glycero-3-phosphoglycerol (n-C18:0) + H2O => Glycerophosphoglycerol + H+ + octadecanoate (n-C18:0) | cytosol | - | g.207074.CDS.956 | -
PSSA180: Phosphatidylserine syntase (n-C18:0) | CDP-1,2-dioctadecanoylglycerol + L-serine => CMP + H+ + phosphatidylserine (dioctadecanoyl, n-C18:0) | cytosol | 2.7.8.8 | g.207074.CDS.2258 | -
PSD180: Phosphatidylserine decarboxylase (n-C18:0) | H+ + phosphatidylserine (dioctadecanoyl, n-C18:0) => CO2 + phosphatidylethanolamine (dioctadecanoyl, n-C18:0) | cytosol | 4.1.1.65 | g.207074.CDS.1310 | -
PLIPA1A180: Phospholipase A1 (phosphatidate, n-C18:0) | H2O + 1,2-dioctadecanoyl-sn-glycerol 3-phosphate => 2-octadecanoyl-sn-glycerol 3-phosphate + octadecanoate (n-C18:0) | cytosol | - | g.207074.CDS.260 | -
LPLIPAL2A180: Lysophospholipase L2 (2-acylglycerophosphotidate, n-C18:0) | 2-octadecanoyl-sn-glycerol 3-phosphate + H2O => Glycerol 3-phosphate + 2 H+ + octadecanoate (n-C18:0) | cytosol | 3.1.1.5 | g.207074.CDS.956 | -
PLIPA2A180: Phospholipase A2 (phosphatidate, n-C18:0) | H2O + 1,2-dioctadecanoyl-sn-glycerol 3-phosphate => 1-octadecanoyl-sn-glycerol 3-phosphate + H+ + octadecanoate (n-C18:0) | cytosol | - | g.207074.CDS.260 | -
LPLIPAL1A180: Lysophospholipase L1 (2-acylglycerophosphotidate, n-C18:0) | 1-octadecanoyl-sn-glycerol 3-phosphate + H2O => Glycerol 3-phosphate + H+ + octadecanoate (n-C18:0) | cytosol | - | g.207074.CDS.956 | -
PSSAI17: isoheptadecanoyl-CDPdiacylglycerol-serine O-phosphatidyltransferase | CDP-1,2-diisoheptadecanoylglycerol (15-methyl-hexadecanoyl, iso-C17) + L-serine => CMP + H+ + Phosphatidylserine (15-methyl-hexadecanoyl, iso-C17) | cytosol | - | g.207074.CDS.2258 | -
PSDI17: isoheptadecanoyl-phosphatidylserine decarboxylase | H+ + Phosphatidylserine (15-methyl-hexadecanoyl, iso-C17) => CO2 + Phosphatidylethanolamine (15-methyl-hexadecanoyl, iso-C17) | cytosol | - | g.207074.CDS.1310 | -
APAT: apolipoprotein N acyl transferase | Acetyl-CoA + H2O + 2,3,4,5-Tetrahydrodipicolinate <=> N Acetyl L 2 amino 6 oxopimelate + CoA | cytosol | - | g.207074.CDS.3200 | -
DASYN120: CDP-diacylglycerol synthetase (n-C12:0) | CTP + H+ + 1,2-didodecanoyl-sn-glycerol 3-phosphate => CDP-1,2-didodecanoylglycerol + Diphosphate | cytosol | 2.7.7.41 | g.207074.CDS.1333 | -
PSSA120: Phosphatidylserine syntase (n-C12:0) | CDP-1,2-didodecanoylglycerol + L-serine => CMP + H+ + phosphatidylserine (didodecanoyl, n-C12:0) | cytosol | 2.7.8.8 | g.207074.CDS.2258 | -
PSD120: Phosphatidylserine decarboxylase (n-C12:0) | H+ + phosphatidylserine (didodecanoyl, n-C12:0) => CO2 + phosphatidylethanolamine (didodecanoyl, n-C12:0) | cytosol | 4.1.1.65 | g.207074.CDS.1310 | -
PLIPA1E120: Phospholipase A1 (phosphatidylethanolamine, n-C12:0) | H2O + phosphatidylethanolamine (didodecanoyl, n-C12:0) => 2-Acyl-sn-glycero-3-phosphoethanolamine (n-C12:0) + laurate + H+ | cytosol | - | g.207074.CDS.260 | -
LPLIPAL2E120: Lysophospholipase L2 (2-acylglycerophosphoethanolamine, n-C12:0) | 2-Acyl-sn-glycero-3-phosphoethanolamine (n-C12:0) + H2O => laurate + sn-Glycero-3-phosphoethanolamine + H+ | cytosol | - | g.207074.CDS.956 | -
PLIPA2E120: Phospholipase A2 (phosphatidylethanolamine, n-C12:0) | H2O + phosphatidylethanolamine (didodecanoyl, n-C12:0) => 1-Acyl-sn-glycero-3-phosphoethanolamine (n-C12:0) + laurate + H+ | cytosol | - | g.207074.CDS.260 | -
LPLIPAL1E120: Lysophospholipase L1 (2-acylglycerophosphoethanolamine, n-C12:0) | 1-Acyl-sn-glycero-3-phosphoethanolamine (n-C12:0) + H2O => laurate + sn-Glycero-3-phosphoethanolamine + H+ | cytosol | - | g.207074.CDS.956 | -
DASYN140: CDP-diacylglycerol synthetase (n-C14:0) | CTP + H+ + 1,2-ditetradecanoyl-sn-glycerol 3-phosphate => CDP-1,2-ditetradecanoylglycerol + Diphosphate | cytosol | 2.7.7.41 | g.207074.CDS.1333 | -
PSSA140: Phosphatidylserine syntase (n-C14:0) | CDP-1,2-ditetradecanoylglycerol + L-serine => CMP + H+ + phosphatidylserine (ditetradecanoyl, n-C14:0) | cytosol | - | g.207074.CDS.2258 | -
PSD140: Phosphatidylserine decarboxylase (n-C14:0) | H+ + phosphatidylserine (ditetradecanoyl, n-C14:0) => CO2 + phosphatidylethanolamine (ditetradecanoyl, n-C14:0) | cytosol | - | g.207074.CDS.1310 | -
PLIPA1E140: Phospholipase A1 (phosphatidylethanolamine, n-C14:0) | H2O + phosphatidylethanolamine (ditetradecanoyl, n-C14:0) => 2-Acyl-sn-glycero-3-phosphoethanolamine (n-C14:0) + H+ + tetradecanoate (n-C14:0) | cytosol | - | g.207074.CDS.260 | -
LPLIPAL2E140: Lysophospholipase L2 (2-acylglycerophosphoethanolamine, n-C14:0) | 2-Acyl-sn-glycero-3-phosphoethanolamine (n-C14:0) + H2O => sn-Glycero-3-phosphoethanolamine + H+ + tetradecanoate (n-C14:0) | cytosol | - | g.207074.CDS.956 | -
PLIPA2E140: Phospholipase A2 (phosphatidylethanolamine, n-C14:0) | H2O + phosphatidylethanolamine (ditetradecanoyl, n-C14:0) => 1-Acyl-sn-glycero-3-phosphoethanolamine (n-C14:0) + H+ + tetradecanoate (n-C14:0) | cytosol | - | g.207074.CDS.260 | -
LPLIPAL1E140: Lysophospholipase L1 (2-acylglycerophosphoethanolamine, n-C14:0) | 1-Acyl-sn-glycero-3-phosphoethanolamine (n-C14:0) + H2O => sn-Glycero-3-phosphoethanolamine + H+ + tetradecanoate (n-C14:0) | cytosol | - | g.207074.CDS.956 | -
DASYN141: CDP-diacylglycerol synthetase (n-C14:1) | CTP + H+ + 1,2-ditetradec-7-enoyl-sn-glycerol 3-phosphate => CDP-1,2-ditetradec-7-enoylglycerol + Diphosphate | cytosol | 2.7.7.41 | g.207074.CDS.1333 | -
PSSA141: Phosphatidylserine syntase (n-C14:1) | CDP-1,2-ditetradec-7-enoylglycerol + L-serine => CMP + H+ + phosphatidylserine (ditetradec-7-enoyl, n-C14:1) | cytosol | - | g.207074.CDS.2258 | -
PSD141: Phosphatidylserine decarboxylase (n-C14:1) | H+ + phosphatidylserine (ditetradec-7-enoyl, n-C14:1) => CO2 + phosphatidylethanolamine (ditetradec-7-enoyl, n-C14:1) | cytosol | - | g.207074.CDS.1310 | -
PLIPA1E141: Phospholipase A1 (phosphatidylethanolamine, n-C14:1) | H2O + phosphatidylethanolamine (ditetradec-7-enoyl, n-C14:1) => 2-Acyl-sn-glycero-3-phosphoethanolamine (n-C14:1) + H+ + tetradecenoate (n-C14:1) | cytosol | - | g.207074.CDS.260 | -
LPLIPAL2E141: Lysophospholipase L2 (2-acylglycerophosphoethanolamine, n-C14:1) | 2-Acyl-sn-glycero-3-phosphoethanolamine (n-C14:1) + H2O => sn-Glycero-3-phosphoethanolamine + H+ + tetradecenoate (n-C14:1) | cytosol | - | g.207074.CDS.956 | -
PLIPA2E141: Phospholipase A2 (phosphatidylethanolamine, n-C14:1) | H2O + phosphatidylethanolamine (ditetradec-7-enoyl, n-C14:1) => 1-Acyl-sn-glycero-3-phosphoethanolamine (n-C14:1) + H+ + tetradecenoate (n-C14:1) | cytosol | - | g.207074.CDS.260 | -